One subsystem of 187979.0 (lanl/friendlyNets), a genome-scale metabolic model of Mitsuokella jalaludinii: 3 reactions and 4 genes.
The model file names no subsystems; reactions are grouped by the subsystem or pathway that their identifiers have in BiGG, VMH, KEGG or MetaCyc, so a group may be only a fragment of its pathway.

reaction | equation | compartment | EC | gene rule | PMID
glycerol:NAD+ 2-oxidoreductase | Glycerol + NAD ⇌ Glycerone + NADH + H+ | cytosol | 1.1.1.6 | WP_270528634.1 | -
Glycerol:NAD+ oxidoreductase | NAD + Glycerol ⇌ NADH + H+ + D-Glyceraldehyde | cytosol | 1.1.1.-, 1.1.1.1, 1.1.1.21 | WP_270527957.1 or QDI87_RS08535 [WP_036375828.1] | -
D-Glyceraldehyde:NAD+ oxidoreductase | H2O + NAD + D-Glyceraldehyde → NADH + 2 H+ + Glycerate | cytosol | 1.2.1.3 | WP_270527971.1 | -

Subsystem: Glycerolipid metabolism